One subsystem of AGORA 1.03 Streptococcus thermophilus LMG 18311, a genome-scale metabolic model of Streptococcus thermophilus LMG 18311: 41 reactions and 21 genes.

- 45 D-alanine + 45 ATP + Prenol-45n teichoic acid => 45 AMP + 45 H2O + 45 Diphosphate + Prenol-45n teichoic acid-alanine substituted in the cytosol. D-alanine-polyphosphoribitol ligase, encoded by 264199.4.peg.769 and 264199.4.peg.770 and 264199.4.peg.771 and 264199.4.peg.772.
- Acetyl-CoA + D-Glucosamine 1-phosphate => N-Acetyl-D-glucosamine 1-phosphate + CoA + H+ in the cytosol. glucosamine-1-phosphate N-acetyltransferase (EC 2.3.1.157, 2.3.1.4), encoded by 264199.4.peg.566.
- ATP + Ammonium + Undecaprenyl-diphospho-N-acetylmuramoyl-(N-acetylglucosamine)-L-alanyl-D-glutamyl-L-lysyl-D-alanyl-D-alanine => ADP + H+ + phosphate + Undecaprenyl-diphospho-N-acetylmuramoyl-(N-acetylglucosamine)-L-alanyl-D-glutaminyl-L-lysyl-D-alanyl-D-alanine in the cytosol. glutamine synthetase (uaaAgld) (EC 6.3.1.2), encoded by 264199.4.peg.1753.
- Glycerol 3-phosphate + fa6coa,Iso-C16:0 CoA Isohexadecanoyl-CoA <=> 1-hexadecanoyl-sn-glycerol 3-phosphate + CoA in the cytosol. Hexadecanoyl(palmitoyl)-glycerol-3-phosphate O-acyltransferase, encoded by 264199.4.peg.30 and 264199.4.peg.594.
- D-Glucosamine 1-phosphate <=> D-Glucosamine 6-phosphate in the cytosol. phosphoglucosamine mutase (EC 5.4.2.10), encoded by 264199.4.peg.1234.
- Glycerol 3-phosphate + Stearoyl-CoA (n-C18:0CoA) => 1-octadecanoyl-sn-glycerol 3-phosphate + CoA in the cytosol. Stearoyl-glycerol-3-phosphate O-acyltransferase, encoded by 264199.4.peg.30 and 264199.4.peg.594.
- Glycerol 3-phosphate + Tetradecanoyl-CoA (n-C14:0CoA) <=> 1-tetradecanoyl-sn-glycerol 3-phosphate + CoA in the cytosol. Tetradecanoyl-CoA(myristoyl)-glycerol-3-phosphate O-acyltransferase, encoded by 264199.4.peg.30 and 264199.4.peg.594.
- dTDP-4-dehydro-6-deoxy-alpha-D-glucose(2-) => dTDP-4-dehydro-6-deoxy-L-mannose(2-) in the cytosol. DTDP-4-Dehydrorhamnose 3, 5-Epimerase (EC 5.1.3.13), encoded by 264199.4.peg.1224.
- 24 D-alanine + 24 ATP + Myristoyllipoteichoic acid (n=24), linked, unsubstituted => 24 AMP + 24 H2O + Myristoyllipoteichoic acid (n=24), linked, D-alanine substituted + 24 Diphosphate in the cytosol. Myristoyl-lipoteichoic acid synthesis n=24 unlinked D-alanine substituted, encoded by 264199.4.peg.772.
- 24 D-alanine + 24 ATP + Palmitoyllipoteichoic acid (n=24), linked, unsubstituted => 24 AMP + 24 H2O + Palmitoyllipoteichoic acid (n=24), linked, D-alanine substituted + 24 Diphosphate in the cytosol. Palmitoyl-lipoteichoic acid synthesis n=24 unlinked D-alanine substituted, encoded by 264199.4.peg.772.
- 24 D-alanine + 24 ATP + Stearoyllipoteichoic acid (n=24), linked, unsubstituted => 24 AMP + 24 H2O + 24 Diphosphate + Stearoyllipoteichoic acid (n=24), linked, D-alanine substituted in the cytosol. Stearoyl-lipoteichoic acid synthesis n=24 unlinked D-alanine substituted, encoded by 264199.4.peg.772.
- Anteisopentadecanoyllipoteichoic acid (n=24), linked, unsubstituted + 24 D-alanine + 24 ATP => Anteisopentadecanoyllipoteichoic acid (n=24), linked, D-alanine substituted + 24 AMP + 24 H2O + 24 Diphosphate in the cytosol. Anteisopentadecanoyl-lipoteichoic acid synthesis n=24 unlinked D-alanine substituted, encoded by 264199.4.peg.772.
- Anteisoheptadecanoyllipoteichoic acid (n=24), linked, unsubstituted + 24 D-alanine + 24 ATP => Anteisoheptadecanoyllipoteichoic acid (n=24), linked, D-alanine substituted + 24 AMP + 24 H2O + 24 Diphosphate in the cytosol. Anteisoheptadecanoyl-lipoteichoic acid synthesis n=24 unlinked D-alanine substituted, encoded by 264199.4.peg.772.
- 24 D-alanine + 24 ATP + Isotetradecanoyllipoteichoic acid (n=24), linked, unsubstituted => 24 AMP + 24 H2O + Isotetradecanoyllipoteichoic acid (n=24), linked, D-alanine substituted + 24 Diphosphate in the cytosol. Isotetradecanoyl-lipoteichoic acid synthesis n=24 unlinked D-alanine substituted, encoded by 264199.4.peg.772.
- 24 D-alanine + 24 ATP + Isopentadecanoyllipoteichoic acid (n=24), linked, unsubstituted => 24 AMP + 24 H2O + Isopentadecanoyllipoteichoic acid (n=24), linked, D-alanine substituted + 24 Diphosphate in the cytosol. Isopentadecanoyl-lipoteichoic acid synthesis n=24 unlinked D-alanine substituted, encoded by 264199.4.peg.772.
- 24 D-alanine + 24 ATP + Isohexadecanoyllipoteichoic acid (n=24), linked, unsubstituted => 24 AMP + 24 H2O + Isohexadecanoyllipoteichoic acid (n=24), linked, D-alanine substituted + 24 Diphosphate in the cytosol. Isohexadecanoyl-lipoteichoic acid synthesis n=24 unlinked D-alanine substituted, encoded by 264199.4.peg.772.
- 24 D-alanine + 24 ATP + Isoheptadecanoyllipoteichoic acid (n=24), linked, unsubstituted => 24 AMP + 24 H2O + Isoheptadecanoyllipoteichoic acid (n=24), linked, D-alanine substituted + 24 Diphosphate in the cytosol. Isoheptadecanoyl-lipoteichoic acid synthesis n=24 unlinked D-alanine substituted, encoded by 264199.4.peg.772.
- Myristoyllipoteichoic acid (n=24), linked, unsubstituted + 24 UDP-N-acetyl-alpha-D-glucosamine(2-) <=> 24 H+ + Myristoyllipoteichoic acid (n=24), linked, N-acetyl-D-glucosamine + 24 UDP in the cytosol. myristoyl-lipoteichoic acid synthesis (n=24), linked, N-acetylglucosamine substituted, encoded by 264199.4.peg.169.
- Palmitoyllipoteichoic acid (n=24), linked, unsubstituted + 24 UDP-N-acetyl-alpha-D-glucosamine(2-) <=> 24 H+ + Palmitoyllipoteichoic acid (n=24), linked, N-acetyl-D-glucosamine + 24 UDP in the cytosol. palmitoyl-lipoteichoic acid synthesis (n=24), linked, N-acetylglucosamine substituted, encoded by 264199.4.peg.169.
- Stearoyllipoteichoic acid (n=24), linked, unsubstituted + 24 UDP-N-acetyl-alpha-D-glucosamine(2-) <=> 24 H+ + Stearoyllipoteichoic acid (n=24), linked, N-acetyl-D-glucosamine + 24 UDP in the cytosol. stearoyl-lipoteichoic acid synthesis (n=24), linked, N-acetylglucosamine substituted, encoded by 264199.4.peg.169.
- Anteisopentadecanoyllipoteichoic acid (n=24), linked, unsubstituted + 24 UDP-N-acetyl-alpha-D-glucosamine(2-) <=> Anteisopentadecanoyllipoteichoic acid (n=24), linked, N-acetyl-D-glucosamine + 24 H+ + 24 UDP in the cytosol. anteisopentadecanoyl-lipoteichoic acid synthesis (n=24), linked, N-acetylglucosamine substituted, encoded by 264199.4.peg.169.
- Anteisoheptadecanoyllipoteichoic acid (n=24), linked, unsubstituted + 24 UDP-N-acetyl-alpha-D-glucosamine(2-) <=> Anteisoheptadecanoyllipoteichoic acid (n=24), linked, N-acetyl-D-glucosamine + 24 H+ + 24 UDP in the cytosol. anteisoheptadecanoyl-lipoteichoic acid synthesis (n=24), linked, N-acetylglucosamine substituted, encoded by 264199.4.peg.169.
- Isotetradecanoyllipoteichoic acid (n=24), linked, unsubstituted + 24 UDP-N-acetyl-alpha-D-glucosamine(2-) <=> 24 H+ + Isotetradecanoyllipoteichoic acid (n=24), linked, N-acetyl-D-glucosamine + 24 UDP in the cytosol. isotetradecanoyl-lipoteichoic acid synthesis (n=24), linked, N-acetylglucosamine substituted, encoded by 264199.4.peg.169.
- Isopentadecanoyllipoteichoic acid (n=24), linked, unsubstituted + 24 UDP-N-acetyl-alpha-D-glucosamine(2-) <=> 24 H+ + Isopentadecanoyllipoteichoic acid (n=24), linked, N-acetyl-D-glucosamine + 24 UDP in the cytosol. isopentadecanoyl-lipoteichoic acid synthesis (n=24), linked, N-acetylglucosamine substituted, encoded by 264199.4.peg.169.
- Isohexadecanoyllipoteichoic acid (n=24), linked, unsubstituted + 24 UDP-N-acetyl-alpha-D-glucosamine(2-) <=> 24 H+ + Isohexadecanoyllipoteichoic acid (n=24), linked, N-acetyl-D-glucosamine + 24 UDP in the cytosol. isohexadecanoyl-lipoteichoic acid synthesis (n=24), linked, N-acetylglucosamine substituted, encoded by 264199.4.peg.169.
- Isoheptadecanoyllipoteichoic acid (n=24), linked, unsubstituted + 24 UDP-N-acetyl-alpha-D-glucosamine(2-) <=> 24 H+ + Isoheptadecanoyllipoteichoic acid (n=24), linked, N-acetyl-D-glucosamine + 24 UDP in the cytosol. isoheptadecanoyl-lipoteichoic acid synthesis (n=24), linked, N-acetylglucosamine substituted, encoded by 264199.4.peg.169.
- H+ + NADPH + UDP-N-acetyl-3-O-(1-carboxyvinyl)-D-glucosamine => NADP+ + UDP-N-acetylmuramate in the cytosol. UDP-N-acetylenolpyruvoylglucosamine reductase (EC 1.3.1.98), encoded by 264199.4.peg.1509.
- L-alanine + ATP + UDP-N-acetylmuramate => ADP + H+ + phosphate + UDP-N-acetylmuramoyl-L-alanine in the cytosol. UDP-N-acetylmuramoyl-L-alanine synthetase (EC 6.3.2.8), encoded by 264199.4.peg.244.
- ATP + D-Glutamate + UDP-N-acetylmuramoyl-L-alanine => ADP + H+ + phosphate + UDP-N-acetylmuramoyl-L-alanyl-D-glutamate in the cytosol. UDP-N-acetylmuramoyl-L-alanyl-D-glutamate synthetase (EC 6.3.2.9), encoded by 264199.4.peg.738.
- meso-2,6-Diaminoheptanedioate + ATP + UDP-N-acetylmuramoyl-L-alanyl-D-glutamate => ADP + H+ + phosphate + UDP-N-acetylmuramoyl-L-alanyl-D-gamma-glutamyl-meso-2,6-diaminopimelate in the cytosol. UDP-N-acetylmuramoyl-L-alanyl-D-glutamyl-meso-2,6-diaminopimelate synthetase (EC 6.3.2.13), no gene assigned.
- D-Alanyl-D-alanine + ATP + UDP-N-acetylmuramoyl-L-alanyl-D-gamma-glutamyl-meso-2,6-diaminopimelate => ADP + H+ + phosphate + UDP-N-acetylmuramoyl-L-alanyl-D-glutamyl-meso-2,6-diaminopimeloyl-D-alanyl-D-alanine in the cytosol. UDP-N-acetylmuramoyl-L-alanyl-D-glutamyl-meso-2,6-diaminopimeloyl-D-alanyl-D-alanine synthetase (EC 6.3.2.10), encoded by 264199.4.peg.1547.
- Undecaprenyl phosphate + UDP-N-acetylmuramoyl-L-alanyl-D-glutamyl-meso-2,6-diaminopimeloyl-D-alanyl-D-alanine => Undecaprenyl-diphospho-N-acetylmuramoyl-L-alanyl-D-glutamyl-meso-2,6-diaminopimeloyl-D-alanyl-D-alanine + UMP in the cytosol. phospho-N-acetylmuramoyl-pentapeptide-transferase (meso-2,6-diaminopimelate) (EC 2.7.8.13), encoded by 264199.4.peg.1673.
- UDP-N-acetyl-alpha-D-glucosamine(2-) + Undecaprenyl-diphospho-N-acetylmuramoyl-L-alanyl-D-glutamyl-meso-2,6-diaminopimeloyl-D-alanyl-D-alanine => H+ + Undecaprenyl-diphospho-N-acetylmuramoyl-(N-acetylglucosamine)-L-ala-D-glu-meso-2,6-diaminopimeloyl-D-ala-D-ala + UDP in the cytosol. UDP-N-acetylglucosamine-N-acetylmuramyl-(pentapeptide)pyrophosphoryl-undecaprenol N-acetylglucosamine transferase (EC 2.4.1.227), encoded by 264199.4.peg.739.
- ATP + Ammonium + Undecaprenyl-diphospho-N-acetylmuramoyl-(N-acetylglucosamine)-L-ala-D-glu-meso-2,6-diaminopimeloyl-D-ala-D-ala => ADP + H+ + phosphate + Undecaprenyl-diphospho-N-acetylmuramoyl-(N-acetylglucosamine)-L-alanyl-D-glutaminyl-meso-2,6-diaminopimeloyl-D-alanyl-D-alanine in the cytosol. glutamine synthetase (uaagmda) (EC 6.3.1.2), encoded by 264199.4.peg.1753.
- Peptidoglycan polymer (n-1 subunits) + H+ + Undecaprenyl-diphospho-N-acetylmuramoyl-(N-acetylglucosamine)-L-ala-D-glu-meso-2,6-diaminopimeloyl-D-ala-D-ala => Peptidoglycan polymer (n subunits) + CO2 + Undecaprenyl diphosphate in the cytosol. Peptidoglycan subunit synthesis, encoded by 264199.4.peg.1851 or 264199.4.peg.219 or 264199.4.peg.236.
- H2O + Undecaprenyl diphosphate => H+ + phosphate + Undecaprenyl phosphate in the cytosol. undecaprenyl-diphosphatase, encoded by 264199.4.peg.167.
- UDP-N-acetyl-alpha-D-glucosamine(2-) + Undecaprenyl phosphate => UMP + Undecaprenyl diphospho N-acetyl-glucosamine in the cytosol. UDP-N-acetylglucosamine:undecaprenylphosphate N-acetylglucosamine -1-phosphate transferase, encoded by 264199.4.peg.169.
- UDP-N-acetylmuramoyl-L-alanyl-gamma-D-glutamyl-L-lysyl-D-alanyl-D-alanine + Undecaprenyl phosphate => Undecaprenyl-diphospho-N-acetylmuramoyl-L-alanyl-gamma-D-glutamyl-L-lysyl-D-alanyl-D-alanine + UMP in the cytosol. phospho-N-acetylmuramoyl-pentapeptide-transferase (gamma-glutamate) (EC 2.7.8.13), encoded by 264199.4.peg.1673.
- Undecaprenyl-diphospho-N-acetylmuramoyl-L-alanyl-gamma-D-glutamyl-L-lysyl-D-alanyl-D-alanine + UDP-N-acetyl-alpha-D-glucosamine(2-) => H+ + Undecaprenyl-diphospho-N-acetylmuramoyl-(N-acetylglucosamine)-L-alanyl-gamma-D-glutamyl-L-lysyl-D-alanyl-D-alanine + UDP in the cytosol. UDP-N-acetylglucosamine-N-acetylmuramyl-(pentapeptide)pyrophosphoryl-undecaprenol N-acetylglucosamine transferase (EC 2.4.1.227), encoded by 264199.4.peg.739.
- ATP + Ammonium + Undecaprenyl-diphospho-N-acetylmuramoyl-(N-acetylglucosamine)-L-alanyl-gamma-D-glutamyl-L-lysyl-D-alanyl-D-alanine => ADP + H+ + phosphate + Undecaprenyl-diphospho-N-acetylmuramoyl-(N-acetylglucosamine)-L-alanyl-D-isoglutaminyl-L-lysyl-D-alanyl-D-alanine in the cytosol. glutamine synthetase (uaaGgla) (EC 6.3.1.2, 6.3.5.-), encoded by 264199.4.peg.1753.
- Farnesyl diphosphate + 8 Isopentenyl diphosphate => 8 Diphosphate + Undecaprenyl diphosphate in the cytosol. Undecaprenyl diphosphate synthase (EC 2.5.1, 2.5.1.31, 2.5.1.), no gene assigned.

Subsystem: Cell wall biosynthesis